O-Antigen repeat unit biosynthesis - Arthrobacter sp. NyZ413
KEGG pathway artn00542
Organism: Arthrobacter sp. NyZ413 (Prokaryotes > Bacteria > Actinomycetota > Arthrobacter)
Genes are placed on KEGG's reference pathway by orthology. The organism may not use every step.
Class: Metabolism > Glycan biosynthesis and metabolism

[Genes]
  ABCW42_13670: MraY family glycosyltransferase [K02851; EC 2.7.8.33, 2.7.8.35]
